UTI89 (PaulineGHG/aucomana): acetylene degradation
Organism: an organism or community that the file does not name
4 reactions and 19 genes.

- ATP + acetate <=> ADP + acetyl phosphate in the cytosol. acetate kinase, encoded by (UTI89_C2579) or (UTI89_C3550) or (UTI89_C2052).
- phosphate + acetyl-CoA <=> acetyl phosphate + coenzyme A in the cytosol. phosphate acetyltransferase, encoded by (UTI89_C2787) or (UTI89_C2782) or (UTI89_C2581).
- ethanol + NAD+ <=> acetaldehyde + NADH + H+ in the cytosol. hypothetical protein, encoded by (UTI89_C1696) or (UTI89_C4967) or (UTI89_C4131) or (UTI89_C4965 and UTI89_C2777) or (UTI89_C0376) or (UTI89_C1438 and UTI89_C4967) or (UTI89_C4965) or (UTI89_C0602) or (UTI89_C3684) or (UTI89_C4465) or (UTI89_C0680) or (UTI89_C0359).
- acetaldehyde + coenzyme A + NAD+ <=> acetyl-CoA + NADH + H+ in the cytosol. hypothetical protein, encoded by (UTI89_C4967) or (UTI89_C2779) or (UTI89_C1438 and UTI89_C4967).

Genes: UTI89_C4967, UTI89_C2779, UTI89_C1438, UTI89_C2579, UTI89_C3550, UTI89_C2052, UTI89_C1696, UTI89_C4131, UTI89_C4965, UTI89_C2777, UTI89_C0376, UTI89_C0602, UTI89_C3684, UTI89_C4465, UTI89_C0680, UTI89_C0359, UTI89_C2787, UTI89_C2782, UTI89_C2581